Lactobacillus plantarum strain JSA22 (Tjmoutinho/Lactobacillus): Methane metabolism
Organism: Lactiplantibacillus plantarum
3 reactions and 5 genes.
The model file names no subsystems; reactions are grouped by the subsystem or pathway that their identifiers have in BiGG, VMH, KEGG or MetaCyc, so a group may be only a fragment of its pathway.

- ATP + D-fructose-6-phosphate <=> ADP + H+ + D-fructose-1,6-bisphosphate in the cytosol. ATP:D-fructose-6-phosphate 1-phosphotransferase (EC 2.7.1.11), encoded by 1590_._306_._peg_._1786 or (1590_._306_._peg_._1260 or 1590_._306_._peg_._977).
- H2O + D-fructose-1,6-bisphosphate => Phosphate + D-fructose-6-phosphate in the cytosol. D-Fructose-1,6-bisphosphate 1-phosphohydrolase (EC 3.1.3.11), encoded by 1590_._306_._peg_._2355.
- D-fructose-1,6-bisphosphate <=> Glycerone-phosphate + Glyceraldehyde3-phosphate in the cytosol. D-fructose-1,6-bisphosphate D-glyceraldehyde-3-phosphate-lyase (glycerone-phosphate-forming) (EC 4.1.2.13), encoded by 1590_._306_._peg_._317.